Alcanivorax-pacificus (paromita98/RECONSTRUCTION-OF-GENOME-SCALE-METABOLIC-MODEL): 3-methylbutanol biosynthesis (engineered)
Organism: Isoalcanivorax pacificus
25 reactions and 5 genes.

reaction | equation | compartment | EC | gene rule | PMID
rxn00543_c0: Ethanol:NAD+ oxidoreductase | NAD + Ethanol ⇌ H+ + NADH + Acetaldehyde | cytosol | 1.1.1.1 | - | -
rxn00735_c0: (2R,3S)-3-methylmalate:NAD+ oxidoreductase | NAD + D-erythro-3-Methylmalate → CO2 + NADH + 2-Oxobutyrate | cytosol | 1.1.1.85 | NZ_CP004387_1_1827443_1828501 or NZ_CP004387_1_771838_770687 | -
rxn00763_c0: Glycerol:NAD+ oxidoreductase | NAD + Glycerol ⇌ H+ + NADH + D-Glyceraldehyde | cytosol | 1.1.1.1 | - | -
rxn00902_c0: acetyl-CoA:3-methyl-2-oxobutanoate C-acetyltransferase (thioester-hydrolysing, carboxymethyl-forming) | H2O + Acetyl-CoA + 3-Methyl-2-oxobutanoate → H+ + CoA + 2-Isopropylmalate | cytosol | 2.3.3.13, 4.1.3.12 | NZ_CP004387_1_400291_401913 | -
rxn02789_c0: 2-Isopropylmalate hydro-lyase | 2-Isopropylmalate ⇌ H2O + 2-Isopropylmaleate | cytosol | 4.2.1.33 | NZ_CP004387_1_1825305_1826708 and NZ_CP004387_1_1826729_1827367 | -
rxn02811_c0: 3-Isopropylmalate hydro-lyase | 3-Isopropylmalate ⇌ H2O + 2-Isopropylmaleate | cytosol | 4.2.1.33 | NZ_CP004387_1_1825305_1826708 and NZ_CP004387_1_1826729_1827367 | -
rxn12193_c0: 3-isopropylmalate dehydratase | 2-Isopropylmalate ⇌ 3-Isopropylmalate | cytosol | 4.2.1.33 | NZ_CP004387_1_1825305_1826708 and NZ_CP004387_1_1826729_1827367 | -
rxn03062_c0: 3-Isopropylmalate:NAD+ oxidoreductase | NAD + 3-Isopropylmalate ⇌ H+ + NADH + 2-isopropyl-3-oxosuccinate | cytosol | 1.1.1.85 | NZ_CP004387_1_1827443_1828501 or NZ_CP004387_1_771838_770687 | -
rxn11245_c0: 3-isopropylmalate dehydrogenase | NAD + 3-Isopropylmalate → CO2 + NADH + 4MOP | cytosol | 1.1.1.85 | NZ_CP004387_1_1827443_1828501 or NZ_CP004387_1_771838_770687 | -
rxn01530_c0: Retinol:NAD+ oxidoreductase | NAD + Retinol ⇌ H+ + Retinal + NADH | cytosol | 1.1.1.1 | - | -
rxn01710_c0: Propane-1,3-diol:NAD+ 1-oxidoreductase | H+ + NADH + Propanal ⇌ NAD + Optal | cytosol | 1.1.1.1 | - | -
rxn01902_c0: Phenylethylalcohol:NAD+ oxidoreductase | NAD + 2-phenylethanol ⇌ H+ + NADH + alpha-Tolualdehyde | cytosol | 1.1.1.1 | - | -
rxn02748_c0: (3S)-3-Methyl-2-oxopentanoate carboxy-lyase | H+ + 3MOP → CO2 + 2-Methylbutanal | cytosol | 4.1.1.72 | - | -
rxn02996_c0: 4-Hydroxyphenylethanol:NAD+ oxidoreductase | NAD + Tyrosol ⇌ H+ + NADH + 4-Hydroxyphenylacetaldehyde | cytosol | 1.1.1.1 | - | -
rxn03282_c0: rxn03282 | NAD + 5beta-Cholestane-3alpha,7alpha,26-triol ⇌ H+ + NADH + 3alpha,7alpha-Dihydroxy-5beta-cholestan-26-al | cytosol | 1.1.1.1 | - | -
rxn03333_c0: 3,4-Dihydroxyphenylethyleneglycol:NAD+ oxidoreductase | NAD + 3,4-Dihydroxyphenylethyleneglycol ⇌ H+ + NADH + 3,4-Dihydroxymandelaldehyde | cytosol | 1.1.1.1 | - | -
rxn03955_c0: 3-Methylbutanol:NAD(P) oxidoreductase | NAD + Isoamyl alcohol ⇌ H+ + NADH + 3-Methylbutanal | cytosol | 1.1.1.1 | - | -
rxn04726_c0: 1-hydroxymethylnaphthalene:NAD+ oxidoreductase | NAD + 1-Naphthalenemethanol ⇌ H+ + NADH + 1-Naphthaldehyde | cytosol | 1.1.1.1 | - | -
rxn04736_c0: (2-naphthyl)methanol:NAD+ oxidoreductase | NAD + (2-Naphthyl)methanol ⇌ H+ + NADH + 2-Naphthaldehyde | cytosol | 1.1.1.1 | - | -
rxn04908_c0: Trichloroethanol:NAD+ oxidoreductase | H+ + NADH + Chloral hydrate → H2O + NAD + Trichloroethanol | cytosol | 1.1.1.1 | - | -
rxn11809_c0: alcophosphamide:NAD+ oxidoreductase | H+ + NADH + Aldophosphamide ⇌ NAD + Alcophosphamide | cytosol | 1.1.1.1 | - | -
rxn11834_c0: 2-phenyl-1,3-propanediol monocarbamate:NAD+ oxidoreductase | NAD + 2-Phenyl-1,3-propanediol monocarbamate ⇌ H+ + NADH + 3-Carbamoyl-2-phenylpropionaldehyde | cytosol | 1.1.1.1 | - | -
rxn11838_c0: 4-hydroxy-5-phenyltetrahydro-1,3-oxazin-2-one:NAD+ oxidoreductase | NAD + 4-Hydroxy-5-phenyltetrahydro-1,3-oxazin-2-one ⇌ H+ + NADH + 5-Phenyl-1,3-oxazinane-2,4-dione | cytosol | 1.1.1.1 | - | -
rxn14054_c0: trans-3-Chloro-2-propene-1-ol:NAD+ oxidoreductase | NAD + trans-3-Chloro-2-propene-1-ol ⇌ H+ + NADH + 3-Chloroallyl aldehyde | cytosol | 1.1.1.1 | - | -
rxn14089_c0: cis-3-Chloro-2-propene-1-ol:NAD+ oxidoreductase | NAD + cis-3-Chloro-2-propene-1-ol ⇌ H+ + NADH + cis-3-Chloroallyl aldehyde | cytosol | 1.1.1.1 | - | -